One subsystem of Model Exported from COBRA Toolbox (emilpaulitz/PCM), a genome-scale metabolic model of Arabidopsis thaliana: 11 reactions and 29 genes.

- NADP+ + Malate -> NADPH + CO2, carbon dioxide + Pyruvate in the chloroplast. (S)-Malate:NADP+ oxidoreductase(oxaloacetate-decarboxylating) (EC 1.1.1.40), encoded by LOC104423077 or LOC104449917 or lcl_NC_052614.1_prot_XP_010047290.2_484. Rhea 18253, 18254; KEGG R00216; MetaNetX MNXR101443.
- H2O, water + Adenosine 5-triphosphate + Pyruvate -> Orthophosphate + Adenosine 5-monophosphate + Phosphoenolpyruvate + 2 H+, proton in the chloroplast. ATP:pyruvate,water phosphotransferase (EC 2.7.9.2), encoded by GRMZM2G412611_T01.CDS. Rhea 11364, 11365; KEGG R00199; MetaNetX MNXR103140. Evidence and GPR from Uniprot or BRENDA
- 2-Phosphoglycerate <-> H2O, water + Phosphoenolpyruvate in the chloroplast. 2-phospho-D-glycerate hydro-lyase (phosphoenolpyruvate-forming) (EC 4.2.1.11), encoded by LOC104421210 or lcl_NC_052613.1_prot_XP_010031396.2_755. Rhea 10164, 10165; KEGG R00658; MetaNetX MNXR97932.
- H2O, water + Fructose 1,6-bisphosphate -> Orthophosphate + 2 H+, proton + D-Fructose 6-phosphate in the chloroplast. D-Fructose-1,6-bisphosphate 1-phosphohydrolase (EC 3.1.3.11), encoded by LOC104433100 or LOC104433102 or lcl_NC_052612.1_prot_XP_010044046.1_1375. Rhea 11064, 11065; KEGG R00762; MetaNetX MNXR147046.
- NAD+ + Malate <-> NADH + Oxaloacetate + H+, proton in the chloroplast. (S)-malate:NAD+ oxidoreductase (EC 1.1.1.37), encoded by LOC104419791 or lcl_NC_052613.1_prot_XP_010029870.2_563 or lcl_NC_052613.1_prot_XP_010029878.2_564. Rhea 21432, 21433; KEGG R00342; MetaNetX MNXR101439.
- Fructose 1,6-bisphosphate <-> 4 H+, proton + Dihydroxyacetone phosphate + Glyceraldehyde 3-phosphate in the chloroplast. D-fructose-1,6-bisphosphate D-glyceraldehyde-3-phosphate-lyase (glycerone-phosphate-forming) (EC 4.1.2.13), encoded by LOC104418880 or LOC104433167 or LOC104453379 or lcl_NC_052613.1_prot_XP_010044133.2_3531 or lcl_NC_052618.1_prot_XP_010066215.2_1634 or lcl_NC_052620.1_prot_XP_010028648.1_1532. Rhea 14729, 14730; KEGG R01068; MetaNetX MNXR153519.
- Glyceraldehyde 3-phosphate <-> Dihydroxyacetone phosphate in the chloroplast. D-glyceraldehyde-3-phosphate aldose-ketose-isomerase (EC 5.3.1.1), encoded by LOC104418911 or lcl_NC_052620.1_prot_XP_010028689.1_1573. Rhea 18585, 18586; KEGG R01015; MetaNetX MNXR146574.
- alpha-D-Glucose 6-phosphate <-> D-Fructose 6-phosphate in the chloroplast. alpha-D-Glucose 6-phosphate ketol-isomerase (EC 5.3.1.9), encoded by LOC104449168 or lcl_NC_052622.1_prot_XP_010061514.2_3053. Rhea 11816, 11817; KEGG R02740; MetaNetX MNXR197739.
- 2-Phosphoglycerate <-> 3-Phosphoglycerate in the chloroplast. D-phosphoglycerate 2,3-phosphomutase (EC 5.4.2.11, 5.4.2.12), encoded by lcl_NC_052617.1_prot_XP_010061820.2_2471 or lcl_NC_052617.1_prot_XP_010061821.2_2472 or lcl_NC_052617.1_prot_XP_010061825.2_2470 or lcl_NC_052622.1_prot_XP_010060165.2_3072. Rhea 15901, 15902; KEGG R01518; MetaNetX MNXR102547.
- Adenosine 5-triphosphate + 3-Phosphoglycerate <-> Adenosine 5-diphosphate + 3-Phospho-D-glyceroyl phosphate in the chloroplast. ATP:3-phospho-D-glycerate 1-phosphotransferase (EC 2.7.2.3), encoded by LOC104448686 or lcl_NC_052617.1_prot_XP_010060861.1_1348 or lcl_NC_052617.1_prot_XP_010064085.2_5024. Rhea 14801, 14802; KEGG R01512; MetaNetX MNXR191159.
- NAD+ + Malate -> NADH + CO2, carbon dioxide + Pyruvate in the chloroplast. (S)-malate:NAD+ oxidoreductase (decarboxylating) (EC 1.1.1.38, 1.1.1.39), no gene assigned. Rhea 12653, 12654; KEGG R00214; MetaNetX MNXR101446. Imported from aragem model, gpr from Uniprot

Subsystem: MetaCyc:gluconeogenesis I